wMC1 (hongzhonglu/digital_cell_course), a genome-scale metabolic model of Saccharomyces cerevisiae S288C: subsystems with one or two reactions
The model file names no subsystems; reactions are grouped by the subsystem or pathway that their identifiers have in BiGG, VMH, KEGG or MetaCyc, so a group may be only a fragment of its pathway.

- FMN + H2O => pmet_r_0116 in the extracellular. acid phosphatase (secreted) (arm), encoded by PHO5 [YBR093C] or PHO11 [YAR071W] or PHO3 [YBR092C] or PHO12 [YHR215W].
Subsystem: Cell cycle - yeast

- ATP + bicarbonate + urea + 1.31773e-06 prot_P32528 => ADP + H+ + phosphate + urea-1-carboxylic acid in the cytoplasm. urea carboxylase (No1), encoded by DUR12 [YBR208C].
- 3 H+ + H2O + urea-1-carboxylic acid + 1.06797e-05 prot_P32528 => 2 ammonium + 2 CO2 in the cytoplasm. allophanate hydrolase (No1), encoded by DUR12 [YBR208C].
Subsystem: Atrazine degradation

- beta-D-mannosyldiacetylchitobiosyldiphosphodolichol + GDP-alpha-D-mannose => pmet_r_0192 in the Golgi. alpha 1,2-mannosyltransferase (arm), encoded by KTR4 [YBR199W] or KTR3 [YBR205W] or KRE2 [YDR483W] or YUR1 [YJL139C] or KTR2 [YKR061W] or KTR5 [YNL029C] or KTR1 [YOR099W] or KTR6 [YPL053C].
- GDP-alpha-D-mannose + N,N'-diacetylchitobiosyldiphosphodolichol + 3.91788e-06 prot_P16661 => beta-D-mannosyldiacetylchitobiosyldiphosphodolichol + GDP in the cytoplasm. beta-1,4 mannosyltransferase (No1), encoded by ALG1 [YBR110W].
Subsystem: Various types of N-glycan biosynthesis

- beta-D-mannosyldiacetylchitobiosyldiphosphodolichol + GDP-alpha-D-mannose => pmet_r_0192 in the Golgi. alpha 1,2-mannosyltransferase (arm), encoded by KTR4 [YBR199W] or KTR3 [YBR205W] or KRE2 [YDR483W] or YUR1 [YJL139C] or KTR2 [YKR061W] or KTR5 [YNL029C] or KTR1 [YOR099W] or KTR6 [YPL053C].
- dolichyl D-mannosyl phosphate => pmet_r_0362 in the endoplasmic reticulum. dolichyl-phosphate-mannose--protein mannosyltransferase (arm), encoded by (PMT2 [YAL023C] and PMT1 [YDL095W]) or PMT5 [YDL093W] or PMT4 [YJR143C] or PMT3 [YOR321W].
Subsystem: Other types of O-glycan biosynthesis

- dolichyl D-mannosyl phosphate => pmet_r_0362 in the endoplasmic reticulum. dolichyl-phosphate-mannose--protein mannosyltransferase (arm), encoded by (PMT2 [YAL023C] and PMT1 [YDL095W]) or PMT5 [YDL093W] or PMT4 [YJR143C] or PMT3 [YOR321W].
Subsystem: Mannose type O-glycan biosynthesis

- ATP + L-glutamate + 2.41231e-05 prot_P32264 => ADP + L-gamma-glutamyl phosphate in the cytoplasm. glutamate 5-kinase (No1), encoded by PRO1 [YDR300C].
- H+ + L-gamma-glutamyl phosphate + NADPH + 3.12707e-06 prot_P54885 => L-glutamic 5-semialdehyde + NADP(+) + phosphate in the cytoplasm. glutamate-5-semialdehyde dehydrogenase (No1), encoded by PRO2 [YOR323C].
Subsystem: Carbapenem biosynthesis

- hydrogen peroxide + TRX1 => pmet_r_0552 in the peroxisome. hydrogen peroxide reductase (thioredoxin) (arm), encoded by (TRX2 [YGR209C] and AHP1 [YLR109W]) or (TRX1 [YLR043C] and AHP1 [YLR109W]).
Subsystem: Sulfur relay system